. (ModelSEED/MicrobiomeNotebooks): Propanoate metabolism
Organism: Lachnospira eligens ATCC 27750
7 reactions and 10 genes.
The model file names no subsystems; reactions are grouped by the subsystem or pathway that their identifiers have in BiGG, VMH, KEGG or MetaCyc, so a group may be only a fragment of its pathway.

1. (S)-methylmalonyl-CoA carboxy-lyase (propanoyl-CoA-forming), EC 4.1.1.41, 4.1.1.94, 7.2.4.3
   H+ + D-methylmalonyl-CoA -> CO2 + Propionyl-CoA  (cytosol)
   Genes: (OIBLLI_02820 or OIBLLI_02840) and OIBLLI_02825

2. propanoyl-CoA:phosphate propanoyltransferase, EC 2.3.1.-, 2.3.1.222, 2.3.1.8
   Phosphate + Propionyl-CoA <-> CoA + Propionyl phosphate  (cytosol)
   Genes: OIBLLI_02120

3. propanoyl-CoA:formate C-propanoyltransferase, EC 2.3.1.-, 2.3.1.54
   Formate + Propionyl-CoA -> CoA + 2-Oxobutyrate  (cytosol)

4. 2-oxobutanoate:ferredoxin 2-oxidoreductase (CoA-propanoylating), EC 1.2.7.1, 1.2.7.2
   CoA + 2-Oxobutyrate + 2 Oxidizedferredoxin -> CO2 + H+ + Propionyl-CoA + 2 Reducedferredoxin  (cytosol)
   Genes: OIBLLI_03700

5. glycerone-phosphate phosphate-lyase (methylglyoxal-forming), EC 4.2.3.3
   Glycerone-phosphate -> Phosphate + 2-Oxopropanal  (cytosol)
   Genes: OIBLLI_02425

6. Propane-1,2-diol:NAD+ oxidoreductase, EC 1.1.1.77
   NAD + 1,2-Propanediol <-> NADH + H+ + L-Lactaldehyde  (cytosol)
   Genes: OIBLLI_12270

7. Propane-1,3-diol:NAD+ 1-oxidoreductase, EC 1.1.1.1, 1.1.1.202
   NADH + H+ + Propanal <-> NAD + Optal  (cytosol)
   Genes: OIBLLI_00005 or OIBLLI_05225 or OIBLLI_07380

Genes: OIBLLI_02820, OIBLLI_02840, OIBLLI_02825, OIBLLI_02425, OIBLLI_02120, OIBLLI_12270, OIBLLI_00005, OIBLLI_05225, OIBLLI_07380, OIBLLI_03700